One subsystem of Klebsiella pneumoniae subsp. pneumoniae MGH 78578 (cnapy-org/metabolic-pathway-maps), a genome-scale metabolic model of Klebsiella pneumoniae subsp. pneumoniae MGH 78578: 5 reactions and 9 genes.

1. Beta-glucoside kinase
   ATP + Cellobiose + H2O => ADP + D-Glucose 6-phosphate + D-Glucose + H+  (cytosol)
   Genes: KPN_02823

2. Beta-fructofuranosidase
   H2O + Alpha,alpha'-Trehalose 6-phosphate <=> D-Fructose + D-Glucose 6-phosphate  (cytosol)
   Genes: KPN_04085

3. Sucrose transport transport via diffusion (extracellular to periplasm)
   Sucrose [extracellular space] <=> Sucrose [periplasm]
   Genes: KPN_00515

4. Sucrose transport via PEP:Pyr  (periplasm)
   Phosphoenolpyruvate [cytosol] + Sucrose [periplasm] => Pyruvate [cytosol] + Sucrose 6-phosphate [cytosol]
   Genes: KPN_00514

5. Trehalose transport via PEP:Pyr PTS (periplasm), EC 2.7.1.69
   Phosphoenolpyruvate [cytosol] + Trehalose [periplasm] => Pyruvate [cytosol] + Alpha,alpha'-Trehalose 6-phosphate [cytosol]
   Genes: (ptsI [KPN_02763] and crr [KPN_02764] and treB [KPN_04652] and ptsH [KPN_02762]) or KPN_04086

Subsystem: Starch and Sucrose Metabolism